One subsystem of EMBL GEMs Eubacterium pyruvativorans i6, a genome-scale metabolic model of Eubacterium pyruvativorans i6: 3 reactions and 3 genes.
The model file names no subsystems; reactions are grouped by the subsystem or pathway that their identifiers have in BiGG, VMH, KEGG or MetaCyc, so a group may be only a fragment of its pathway.

- DCMP + H+ + H2O ⇌ DUMP + Ammonium in the cytosol. DCMP deaminase (EC 3.5.4.12), encoded by BLQ24_RS03580 [WP_090162748_1].
- Cytosine + Alpha-D-Ribose 1-phosphate → Cytidine + Phosphate in the cytosol. Pyrimidine-nucleoside phosphorylase (cytosine) (EC 2.4.2.2), encoded by BLQ24_RS01450 [WP_090161922_1].
- ITP + Uridine → H+ + IDP + UMP in the cytosol. Uridine kinase (ITP:Uridine) (EC 2.7.1.48), encoded by WP_090164103.1.

Genes: BLQ24_RS03580, BLQ24_RS01450, WP_090164103.1

Subsystem: Pyrimidine metabolism